A KEGG organism pathway
Organism: Labrenzia sp. CP4 (Prokaryotes > Bacteria > Alphaproteobacteria > Labrenzia)
Projected from a reference pathway through KEGG orthologs, so not all of it need apply to this organism.
Only part of this genome's gene assignments is listed here.

Reaction sequence 1:
Step 1: Acetyl-[acyl-carrier protein] + Malonyl-[acyl-carrier protein] => Acetoacetyl-[acp]. Acetyl-[acyl-carrier protein] + Malonyl-[acyl-carrier protein] <=> Acetoacetyl-[acp] + CO2 + Acyl-carrier protein (R04355, EC 2.3.1.179, 2.3.1.41). Catalysed by 3-oxoacyl-[acyl-carrier-protein] synthase I: ACP90_00770; 3-oxoacyl-[acyl-carrier-protein] synthase II: ACP90_17240, ACP90_19960.
Step 2: Acetoacetyl-[acp] => (3R)-3-Hydroxybutanoyl-[acyl-carrier protein]. (3R)-3-Hydroxybutanoyl-[acyl-carrier protein] + NADP+ <=> Acetoacetyl-[acp] + NADPH + H+ (R04533, EC 1.1.1.100). Catalysed by 3-oxoacyl-[acyl-carrier protein] reductase: ACP90_01860, ACP90_10050, ACP90_17250, fabG (ACP90_18635), ACP90_19090.
Step 3: (3R)-3-Hydroxybutanoyl-[acyl-carrier protein] => But-2-enoyl-[acyl-carrier protein]. (3R)-3-Hydroxybutanoyl-[acyl-carrier protein] <=> But-2-enoyl-[acyl-carrier protein] + H2O (R04428, EC 4.2.1.59). Catalysed by 3-hydroxyacyl-[acyl-carrier protein] dehydratase / trans-2-decenoyl-[acyl-carrier protein] isomerase: ACP90_00765; 3-hydroxyacyl-[acyl-carrier-protein] dehydratase: ACP90_13880.
Step 4: But-2-enoyl-[acyl-carrier protein] => Butyryl-[acp]. Butyryl-[acp] + NAD+ <=> But-2-enoyl-[acyl-carrier protein] + NADH + H+ (R04429, EC 1.3.1.9). Catalysed by enoyl-[acyl-carrier protein] reductase I: ACP90_00775, ACP90_20020, ACP90_22240. Alternatively: Butyryl-[acp] + NADP+ <=> But-2-enoyl-[acyl-carrier protein] + NADPH + H+ (R04430, EC 1.3.1.10). Catalysed by enoyl-[acyl-carrier protein] reductase I: ACP90_00775, ACP90_20020, ACP90_22240.
Step 5: Butyryl-[acp] + Malonyl-[acyl-carrier protein] => 3-Oxohexanoyl-[acp]. Butyryl-[acp] + Malonyl-[acyl-carrier protein] <=> 3-Oxohexanoyl-[acp] + CO2 + Acyl-carrier protein (R04952, EC 2.3.1.179, 2.3.1.41). Catalysed by 3-oxoacyl-[acyl-carrier-protein] synthase I: ACP90_00770; 3-oxoacyl-[acyl-carrier-protein] synthase II: ACP90_17240, ACP90_19960.
Step 6: 3-Oxohexanoyl-[acp] => (3R)-3-Hydroxyhexanoyl-[acyl-carrier protein]. (3R)-3-Hydroxyhexanoyl-[acyl-carrier protein] + NADP+ <=> 3-Oxohexanoyl-[acp] + NADPH + H+ (R04953, EC 1.1.1.100). Catalysed by 3-oxoacyl-[acyl-carrier protein] reductase: ACP90_01860, ACP90_10050, ACP90_17250, fabG, ACP90_19090.
Step 7: (3R)-3-Hydroxyhexanoyl-[acyl-carrier protein] => trans-Hex-2-enoyl-[acp]. (3R)-3-Hydroxyhexanoyl-[acyl-carrier protein] <=> trans-Hex-2-enoyl-[acp] + H2O (R04954, EC 4.2.1.59). Catalysed by 3-hydroxyacyl-[acyl-carrier protein] dehydratase / trans-2-decenoyl-[acyl-carrier protein] isomerase: ACP90_00765; 3-hydroxyacyl-[acyl-carrier-protein] dehydratase: ACP90_13880.
Step 8: trans-Hex-2-enoyl-[acp] => Hexanoyl-[acp]. Hexanoyl-[acp] + NAD+ <=> trans-Hex-2-enoyl-[acp] + NADH + H+ (R04955, EC 1.3.1.9). Catalysed by enoyl-[acyl-carrier protein] reductase I: ACP90_00775, ACP90_20020, ACP90_22240. Alternatively: Hexanoyl-[acp] + NADP+ <=> trans-Hex-2-enoyl-[acp] + NADPH + H+ (R04956, EC 1.3.1.10). Catalysed by enoyl-[acyl-carrier protein] reductase I: ACP90_00775, ACP90_20020, ACP90_22240.
Step 9: Hexanoyl-[acp] + Malonyl-[acyl-carrier protein] => 3-Oxooctanoyl-[acp]. Hexanoyl-[acp] + Malonyl-[acyl-carrier protein] <=> 3-Oxooctanoyl-[acp] + CO2 + Acyl-carrier protein (R04957, EC 2.3.1.179, 2.3.1.41). Catalysed by 3-oxoacyl-[acyl-carrier-protein] synthase I: ACP90_00770; 3-oxoacyl-[acyl-carrier-protein] synthase II: ACP90_17240, ACP90_19960.
Step 10: 3-Oxooctanoyl-[acp] => (3R)-3-Hydroxyoctanoyl-[acyl-carrier protein]. (3R)-3-Hydroxyoctanoyl-[acyl-carrier protein] + NADP+ <=> 3-Oxooctanoyl-[acp] + NADPH + H+ (R04536, EC 1.1.1.100). Catalysed by 3-oxoacyl-[acyl-carrier protein] reductase: ACP90_01860, ACP90_10050, ACP90_17250, fabG, ACP90_19090.
Step 11: (3R)-3-Hydroxyoctanoyl-[acyl-carrier protein] => trans-Oct-2-enoyl-[acp]. (3R)-3-Hydroxyoctanoyl-[acyl-carrier protein] <=> trans-Oct-2-enoyl-[acp] + H2O (R04537, EC 4.2.1.59). Catalysed by 3-hydroxyacyl-[acyl-carrier protein] dehydratase / trans-2-decenoyl-[acyl-carrier protein] isomerase: ACP90_00765; 3-hydroxyacyl-[acyl-carrier-protein] dehydratase: ACP90_13880.
Step 12: trans-Oct-2-enoyl-[acp] => Octanoyl-[acp]. Octanoyl-[acp] + NAD+ <=> trans-Oct-2-enoyl-[acp] + NADH + H+ (R04958, EC 1.3.1.9). Catalysed by enoyl-[acyl-carrier protein] reductase I: ACP90_00775, ACP90_20020, ACP90_22240. Alternatively: Octanoyl-[acp] + NADP+ <=> trans-Oct-2-enoyl-[acp] + NADPH + H+ (R04959, EC 1.3.1.10). Catalysed by enoyl-[acyl-carrier protein] reductase I: ACP90_00775, ACP90_20020, ACP90_22240.
Step 13: Octanoyl-[acp] + Malonyl-[acyl-carrier protein] => 3-Oxodecanoyl-[acp]. Octanoyl-[acp] + Malonyl-[acyl-carrier protein] <=> 3-Oxodecanoyl-[acp] + CO2 + Acyl-carrier protein (R04960, EC 2.3.1.179, 2.3.1.41). Catalysed by 3-oxoacyl-[acyl-carrier-protein] synthase I: ACP90_00770; 3-oxoacyl-[acyl-carrier-protein] synthase II: ACP90_17240, ACP90_19960.
Step 14: 3-Oxodecanoyl-[acp] => (3R)-3-Hydroxydecanoyl-[acyl-carrier protein]. (3R)-3-Hydroxydecanoyl-[acyl-carrier protein] + NADP+ <=> 3-Oxodecanoyl-[acp] + NADPH (R04534, EC 1.1.1.100). Catalysed by 3-oxoacyl-[acyl-carrier protein] reductase: ACP90_01860, ACP90_10050, ACP90_17250, fabG, ACP90_19090.
Step 15: (3R)-3-Hydroxydecanoyl-[acyl-carrier protein] => trans-Dec-2-enoyl-[acp]. (3R)-3-Hydroxydecanoyl-[acyl-carrier protein] <=> trans-Dec-2-enoyl-[acp] + H2O (R04535, EC 4.2.1.59). Catalysed by 3-hydroxyacyl-[acyl-carrier protein] dehydratase / trans-2-decenoyl-[acyl-carrier protein] isomerase: ACP90_00765; 3-hydroxyacyl-[acyl-carrier-protein] dehydratase: ACP90_13880.
Step 16: trans-Dec-2-enoyl-[acp] => Decanoyl-[acp]. Decanoyl-[acp] + NAD+ <=> trans-Dec-2-enoyl-[acp] + NADH + H+ (R04961, EC 1.3.1.9). Catalysed by enoyl-[acyl-carrier protein] reductase I: ACP90_00775, ACP90_20020, ACP90_22240. Alternatively: Decanoyl-[acp] + NADP+ <=> trans-Dec-2-enoyl-[acp] + NADPH + H+ (R04962, EC 1.3.1.10). Catalysed by enoyl-[acyl-carrier protein] reductase I: ACP90_00775, ACP90_20020, ACP90_22240.
Step 17: Decanoyl-[acp] + Malonyl-[acyl-carrier protein] => 3-Oxododecanoyl-[acp]. Decanoyl-[acp] + Malonyl-[acyl-carrier protein] <=> 3-Oxododecanoyl-[acp] + CO2 + Acyl-carrier protein (R04963, EC 2.3.1.179, 2.3.1.41). Catalysed by 3-oxoacyl-[acyl-carrier-protein] synthase I: ACP90_00770; 3-oxoacyl-[acyl-carrier-protein] synthase II: ACP90_17240, ACP90_19960.
Step 18: 3-Oxododecanoyl-[acp] => (3R)-3-Hydroxydodecanoyl-[acyl-carrier protein]. (3R)-3-Hydroxydodecanoyl-[acyl-carrier protein] + NADP+ <=> 3-Oxododecanoyl-[acp] + NADPH + H+ (R04964, EC 1.1.1.100). Catalysed by 3-oxoacyl-[acyl-carrier protein] reductase: ACP90_01860, ACP90_10050, ACP90_17250, fabG, ACP90_19090.
Step 19: (3R)-3-Hydroxydodecanoyl-[acyl-carrier protein] => trans-Dodec-2-enoyl-[acp]. (3R)-3-Hydroxydodecanoyl-[acyl-carrier protein] <=> trans-Dodec-2-enoyl-[acp] + H2O (R04965, EC 4.2.1.59). Catalysed by 3-hydroxyacyl-[acyl-carrier protein] dehydratase / trans-2-decenoyl-[acyl-carrier protein] isomerase: ACP90_00765; 3-hydroxyacyl-[acyl-carrier-protein] dehydratase: ACP90_13880.
Step 20: trans-Dodec-2-enoyl-[acp] => Dodecanoyl-[acyl-carrier protein]. Dodecanoyl-[acyl-carrier protein] + NAD+ <=> trans-Dodec-2-enoyl-[acp] + NADH + H+ (R04724, EC 1.3.1.9). Catalysed by enoyl-[acyl-carrier protein] reductase I: ACP90_00775, ACP90_20020, ACP90_22240. Alternatively: Dodecanoyl-[acyl-carrier protein] + NADP+ <=> trans-Dodec-2-enoyl-[acp] + NADPH + H+ (R04725, EC 1.3.1.10). Catalysed by enoyl-[acyl-carrier protein] reductase I: ACP90_00775, ACP90_20020, ACP90_22240.
Step 21: Dodecanoyl-[acyl-carrier protein] + Malonyl-[acyl-carrier protein] => 3-Oxotetradecanoyl-[acp]. Dodecanoyl-[acyl-carrier protein] + Malonyl-[acyl-carrier protein] <=> 3-Oxotetradecanoyl-[acp] + CO2 + Acyl-carrier protein (R04726, EC 2.3.1.179, 2.3.1.41). Catalysed by 3-oxoacyl-[acyl-carrier-protein] synthase I: ACP90_00770; 3-oxoacyl-[acyl-carrier-protein] synthase II: ACP90_17240, ACP90_19960.
Step 22: 3-Oxotetradecanoyl-[acp] => (3R)-3-Hydroxytetradecanoyl-[acyl-carrier protein]. (3R)-3-Hydroxytetradecanoyl-[acyl-carrier protein] + NADP+ <=> 3-Oxotetradecanoyl-[acp] + NADPH + H+ (R04566, EC 1.1.1.100). Catalysed by 3-oxoacyl-[acyl-carrier protein] reductase: ACP90_01860, ACP90_10050, ACP90_17250, fabG, ACP90_19090.
Step 23: (3R)-3-Hydroxytetradecanoyl-[acyl-carrier protein] => trans-Tetradec-2-enoyl-[acp]. (3R)-3-Hydroxytetradecanoyl-[acyl-carrier protein] <=> trans-Tetradec-2-enoyl-[acp] + H2O (R04568, EC 4.2.1.59). Catalysed by 3-hydroxyacyl-[acyl-carrier protein] dehydratase / trans-2-decenoyl-[acyl-carrier protein] isomerase: ACP90_00765; 3-hydroxyacyl-[acyl-carrier-protein] dehydratase: ACP90_13880.
Step 24: trans-Tetradec-2-enoyl-[acp] => Tetradecanoyl-[acp]. Tetradecanoyl-[acp] + NAD+ <=> trans-Tetradec-2-enoyl-[acp] + NADH + H+ (R04966, EC 1.3.1.9). Catalysed by enoyl-[acyl-carrier protein] reductase I: ACP90_00775, ACP90_20020, ACP90_22240. Alternatively: Tetradecanoyl-[acp] + NADP+ <=> trans-Tetradec-2-enoyl-[acp] + NADPH + H+ (R04967, EC 1.3.1.10). Catalysed by enoyl-[acyl-carrier protein] reductase I: ACP90_00775, ACP90_20020, ACP90_22240.
Step 25: Tetradecanoyl-[acp] + Malonyl-[acyl-carrier protein] => 3-Oxohexadecanoyl-[acp]. Tetradecanoyl-[acp] + Malonyl-[acyl-carrier protein] <=> 3-Oxohexadecanoyl-[acp] + CO2 + Acyl-carrier protein (R04968, EC 2.3.1.179, 2.3.1.41). Catalysed by 3-oxoacyl-[acyl-carrier-protein] synthase I: ACP90_00770; 3-oxoacyl-[acyl-carrier-protein] synthase II: ACP90_17240, ACP90_19960.
Step 26: 3-Oxohexadecanoyl-[acp] => (3R)-3-Hydroxypalmitoyl-[acyl-carrier protein]. (3R)-3-Hydroxypalmitoyl-[acyl-carrier protein] + NADP+ <=> 3-Oxohexadecanoyl-[acp] + NADPH + H+ (R04543, EC 1.1.1.100). Catalysed by 3-oxoacyl-[acyl-carrier protein] reductase: ACP90_01860, ACP90_10050, ACP90_17250, fabG, ACP90_19090.
Step 27: (3R)-3-Hydroxypalmitoyl-[acyl-carrier protein] => trans-Hexadec-2-enoyl-[acp]. (3R)-3-Hydroxypalmitoyl-[acyl-carrier protein] <=> trans-Hexadec-2-enoyl-[acp] + H2O (R04544, EC 4.2.1.59). Catalysed by 3-hydroxyacyl-[acyl-carrier protein] dehydratase / trans-2-decenoyl-[acyl-carrier protein] isomerase: ACP90_00765; 3-hydroxyacyl-[acyl-carrier-protein] dehydratase: ACP90_13880.
Step 28: trans-Hexadec-2-enoyl-[acp] => Hexadecanoyl-[acp]. Hexadecanoyl-[acp] + NAD+ <=> trans-Hexadec-2-enoyl-[acp] + NADH + H+ (R04969, EC 1.3.1.9). Catalysed by enoyl-[acyl-carrier protein] reductase I: ACP90_00775, ACP90_20020, ACP90_22240. Alternatively: Hexadecanoyl-[acp] + NADP+ <=> trans-Hexadec-2-enoyl-[acp] + NADPH + H+ (R04970, EC 1.3.1.10). Catalysed by enoyl-[acyl-carrier protein] reductase I: ACP90_00775, ACP90_20020, ACP90_22240.

Reaction sequence 2 (genes listed for only part of it):
Step 1: Acetyl-CoA => Malonyl-CoA. ATP + Acetyl-CoA + HCO3- <=> ADP + Orthophosphate + Malonyl-CoA (R00742, EC 6.4.1.2). Catalysed by acetyl-CoA carboxylase, biotin carboxylase subunit: ACP90_13485; acetyl-CoA carboxylase carboxyl transferase subunit alpha: ACP90_02595; acetyl-CoA carboxylase carboxyl transferase subunit beta: ACP90_00695; acetyl-CoA carboxylase biotin carboxyl carrier protein: ACP90_13490.
Step 2: Malonyl-CoA => Malonyl-[acyl-carrier protein]. Malonyl-CoA + Acyl-carrier protein <=> CoA + Malonyl-[acyl-carrier protein] (R01626, EC 2.3.1.39). Catalysed by [acyl-carrier-protein] S-malonyltransferase: ACP90_17255.
Step 3: From the substrate of step 1: Acetyl-CoA => Acetyl-[acyl-carrier protein]. Reaction R01624.
Step 4: Acetyl-[acyl-carrier protein] + Malonyl-[acyl-carrier protein] => Acetoacetyl-[acp]. Reaction R04355 (ACP90_00770, ACP90_17240, ACP90_19960), as in step 1 of reaction sequence 1.
- Alternative to steps 3-4: Acetyl-CoA + Malonyl-[acyl-carrier protein] => Acetoacetyl-[acp]. Acetyl-CoA + Malonyl-[acyl-carrier protein] <=> Acetoacetyl-[acp] + CoA + CO2 (R10707, EC 2.3.1.180). Catalysed by 3-oxoacyl-[acyl-carrier-protein] synthase III: ACP90_17955, ACP90_26510.

Reaction sequence 3 (genes listed for only part of it):
Step 1: Palmitoyl-CoA => trans-Hexadec-2-enoyl-CoA. Palmitoyl-CoA + FAD <=> trans-Hexadec-2-enoyl-CoA + FADH2 (R01279, EC 1.3.8.7). Catalysed by acyl-CoA dehydrogenase: ACP90_08785, ACP90_10515, ACP90_18575, ACP90_20925, ACP90_26700.
Step 2: trans-Hexadec-2-enoyl-CoA <=> (S)-3-Hydroxyhexadecanoyl-CoA. (S)-3-Hydroxyhexadecanoyl-CoA <=> trans-Hexadec-2-enoyl-CoA + H2O (R04738, EC 4.2.1.17). Catalysed by enoyl-CoA hydratase: ACP90_26290; 3-hydroxyacyl-CoA dehydrogenase / enoyl-CoA hydratase / 3-hydroxybutyryl-CoA epimerase: ACP90_21660.
Step 3: (S)-3-Hydroxyhexadecanoyl-CoA <=> 3-Oxopalmitoyl-CoA. (S)-3-Hydroxyhexadecanoyl-CoA + NAD+ <=> 3-Oxopalmitoyl-CoA + NADH + H+ (R04737, EC 1.1.1.35). Catalysed by 3-hydroxyacyl-CoA dehydrogenase / enoyl-CoA hydratase / 3-hydroxybutyryl-CoA epimerase: ACP90_21660; 3-hydroxyacyl-CoA dehydrogenase: ACP90_26685.
Step 4: 3-Oxopalmitoyl-CoA <=> Tetradecanoyl-CoA + Acetyl-CoA. Reaction R03991.
Step 5: Tetradecanoyl-CoA => trans-Tetradec-2-enoyl-CoA. Tetradecanoyl-CoA + FAD <=> trans-Tetradec-2-enoyl-CoA + FADH2 (R03990, EC 1.3.8.7). Catalysed by acyl-CoA dehydrogenase: ACP90_08785, ACP90_10515, ACP90_18575, ACP90_20925, ACP90_26700.
Step 6: trans-Tetradec-2-enoyl-CoA <=> (S)-3-Hydroxytetradecanoyl-CoA. (S)-3-Hydroxytetradecanoyl-CoA <=> trans-Tetradec-2-enoyl-CoA + H2O (R04740, EC 4.2.1.17). Catalysed by enoyl-CoA hydratase: ACP90_26290; 3-hydroxyacyl-CoA dehydrogenase / enoyl-CoA hydratase / 3-hydroxybutyryl-CoA epimerase: ACP90_21660.
Step 7: (S)-3-Hydroxytetradecanoyl-CoA <=> 3-Oxotetradecanoyl-CoA. (S)-3-Hydroxytetradecanoyl-CoA + NAD+ <=> 3-Oxotetradecanoyl-CoA + NADH (R04739, EC 1.1.1.35). Catalysed by 3-hydroxyacyl-CoA dehydrogenase / enoyl-CoA hydratase / 3-hydroxybutyryl-CoA epimerase: ACP90_21660; 3-hydroxyacyl-CoA dehydrogenase: ACP90_26685.
Step 8: 3-Oxotetradecanoyl-CoA <=> Lauroyl-CoA + Acetyl-CoA. Reaction R03858.
Step 9: Lauroyl-CoA => 2-trans-Dodecenoyl-CoA. Lauroyl-CoA + FAD <=> 2-trans-Dodecenoyl-CoA + FADH2 (R03857, EC 1.3.8.7). Catalysed by acyl-CoA dehydrogenase: ACP90_08785, ACP90_10515, ACP90_18575, ACP90_20925, ACP90_26700.
Step 10: 2-trans-Dodecenoyl-CoA <=> (S)-3-Hydroxydodecanoyl-CoA. (S)-3-Hydroxydodecanoyl-CoA <=> 2-trans-Dodecenoyl-CoA + H2O (R04170, EC 4.2.1.17). Catalysed by enoyl-CoA hydratase: ACP90_26290; 3-hydroxyacyl-CoA dehydrogenase / enoyl-CoA hydratase / 3-hydroxybutyryl-CoA epimerase: ACP90_21660.
Step 11: (S)-3-Hydroxydodecanoyl-CoA <=> 3-Oxododecanoyl-CoA. (S)-3-Hydroxydodecanoyl-CoA + NAD+ <=> 3-Oxododecanoyl-CoA + NADH + H+ (R04741, EC 1.1.1.35). Catalysed by 3-hydroxyacyl-CoA dehydrogenase / enoyl-CoA hydratase / 3-hydroxybutyryl-CoA epimerase: ACP90_21660; 3-hydroxyacyl-CoA dehydrogenase: ACP90_26685.
Step 12: 3-Oxododecanoyl-CoA <=> Decanoyl-CoA + Acetyl-CoA. Reaction R04742.
Step 13: Decanoyl-CoA => trans-Dec-2-enoyl-CoA. Decanoyl-CoA + FAD <=> trans-Dec-2-enoyl-CoA + FADH2 (R04754, EC 1.3.8.7). Catalysed by acyl-CoA dehydrogenase: ACP90_08785, ACP90_10515, ACP90_18575, ACP90_20925, ACP90_26700.
Step 14: trans-Dec-2-enoyl-CoA <=> (S)-Hydroxydecanoyl-CoA. (S)-Hydroxydecanoyl-CoA <=> trans-Dec-2-enoyl-CoA + H2O (R04744, EC 4.2.1.17). Catalysed by enoyl-CoA hydratase: ACP90_26290; 3-hydroxyacyl-CoA dehydrogenase / enoyl-CoA hydratase / 3-hydroxybutyryl-CoA epimerase: ACP90_21660.
Step 15: (S)-Hydroxydecanoyl-CoA <=> 3-Oxodecanoyl-CoA. (S)-Hydroxydecanoyl-CoA + NAD+ <=> 3-Oxodecanoyl-CoA + NADH + H+ (R04743, EC 1.1.1.35). Catalysed by 3-hydroxyacyl-CoA dehydrogenase: ACP90_26685.
Step 16: 3-Oxodecanoyl-CoA <=> Octanoyl-CoA + Acetyl-CoA. Reaction R03778.
Step 17: Octanoyl-CoA => trans-Oct-2-enoyl-CoA. Octanoyl-CoA + FAD <=> trans-Oct-2-enoyl-CoA + FADH2 (R03777, EC 1.3.8.7). Catalysed by acyl-CoA dehydrogenase: ACP90_08785, ACP90_10515, ACP90_18575, ACP90_20925, ACP90_26700.
Step 18: trans-Oct-2-enoyl-CoA <=> (S)-3-Hydroxyoctanoyl-CoA. (S)-3-Hydroxyoctanoyl-CoA <=> trans-Oct-2-enoyl-CoA + H2O (R04746, EC 4.2.1.17). Catalysed by enoyl-CoA hydratase: ACP90_26290; 3-hydroxyacyl-CoA dehydrogenase / enoyl-CoA hydratase / 3-hydroxybutyryl-CoA epimerase: ACP90_21660.
Step 19: (S)-3-Hydroxyoctanoyl-CoA <=> 3-Oxooctanoyl-CoA. (S)-3-Hydroxyoctanoyl-CoA + NAD+ <=> 3-Oxooctanoyl-CoA + NADH + H+ (R04745, EC 1.1.1.35). Catalysed by 3-hydroxyacyl-CoA dehydrogenase / enoyl-CoA hydratase / 3-hydroxybutyryl-CoA epimerase: ACP90_21660; 3-hydroxyacyl-CoA dehydrogenase: ACP90_26685.
Step 20: 3-Oxooctanoyl-CoA <=> Hexanoyl-CoA + Acetyl-CoA. Reaction R04747.
Step 21: Hexanoyl-CoA => trans-Hex-2-enoyl-CoA. Hexanoyl-CoA + FAD <=> trans-Hex-2-enoyl-CoA + FADH2 (R04751, EC 1.3.8.7). Catalysed by acyl-CoA dehydrogenase: ACP90_08785, ACP90_10515, ACP90_18575, ACP90_20925, ACP90_26700.
Step 22: trans-Hex-2-enoyl-CoA <=> (S)-Hydroxyhexanoyl-CoA. (S)-Hydroxyhexanoyl-CoA <=> trans-Hex-2-enoyl-CoA + H2O (R04749, EC 4.2.1.17). Catalysed by enoyl-CoA hydratase: ACP90_26290; 3-hydroxyacyl-CoA dehydrogenase / enoyl-CoA hydratase / 3-hydroxybutyryl-CoA epimerase: ACP90_21660.
Step 23: (S)-Hydroxyhexanoyl-CoA <=> 3-Oxohexanoyl-CoA. (S)-Hydroxyhexanoyl-CoA + NAD+ <=> 3-Oxohexanoyl-CoA + NADH + H+ (R04748, EC 1.1.1.35). Catalysed by 3-hydroxyacyl-CoA dehydrogenase / enoyl-CoA hydratase / 3-hydroxybutyryl-CoA epimerase: ACP90_21660; 3-hydroxyacyl-CoA dehydrogenase: ACP90_26685.
Step 24: 3-Oxohexanoyl-CoA <=> Butanoyl-CoA + Acetyl-CoA. Acetyl-CoA + Butanoyl-CoA <=> CoA + 3-Oxohexanoyl-CoA (R01177, EC 2.3.1.9). Catalysed by acetyl-CoA C-acetyltransferase: ACP90_00025, ACP90_01510, ACP90_21650.
Step 25: Butanoyl-CoA <=> Crotonoyl-CoA. Butanoyl-CoA + FAD <=> FADH2 + Crotonoyl-CoA (R01175, EC 1.3.8.7). Catalysed by acyl-CoA dehydrogenase: ACP90_08785, ACP90_10515, ACP90_18575, ACP90_20925, ACP90_26700.
Step 26: Crotonoyl-CoA <=> (S)-3-Hydroxybutanoyl-CoA. (S)-3-Hydroxybutanoyl-CoA <=> Crotonoyl-CoA + H2O (R03026, EC 4.2.1.17). Catalysed by enoyl-CoA hydratase: ACP90_26290; 3-hydroxyacyl-CoA dehydrogenase / enoyl-CoA hydratase / 3-hydroxybutyryl-CoA epimerase: ACP90_21660.
Step 27: (S)-3-Hydroxybutanoyl-CoA <=> Acetoacetyl-CoA. (S)-3-Hydroxybutanoyl-CoA + NAD+ <=> Acetoacetyl-CoA + NADH + H+ (R01975, EC 1.1.1.35). Catalysed by 3-hydroxyacyl-CoA dehydrogenase / enoyl-CoA hydratase / 3-hydroxybutyryl-CoA epimerase: ACP90_21660; 3-hydroxyacyl-CoA dehydrogenase: ACP90_26685.
Step 28: Acetoacetyl-CoA <=> Acetyl-CoA. 2 Acetyl-CoA <=> CoA + Acetoacetyl-CoA (R00238, EC 2.3.1.9). Catalysed by acetyl-CoA C-acetyltransferase: ACP90_00025, ACP90_01510, ACP90_21650.

Further reactions:
- Hexadecanoic acid => Palmitoyl-CoA. ATP + Hexadecanoic acid + CoA <=> AMP + Palmitoyl-CoA + Diphosphate (R01280, EC 6.2.1.3). Catalysed by long-chain-fatty-acid---CoA ligase: ACP90_04390, ACP90_09965, ACP90_10550.
- Hexadecanoyl-[acp] => 3-Oxostearoyl-[acp]. Hexadecanoyl-[acp] + Malonyl-[acyl-carrier protein] <=> 3-Oxostearoyl-[acp] + Acyl-carrier protein + CO2 (R07762, EC 2.3.1.179, 2.3.1.41). Catalysed by 3-oxoacyl-[acyl-carrier-protein] synthase I: ACP90_00770; 3-oxoacyl-[acyl-carrier-protein] synthase II: ACP90_17240, ACP90_19960.
- 3-Oxostearoyl-[acp] => (3R)-3-Hydroxyoctadecanoyl-[acyl-carrier protein]. 3-Oxostearoyl-[acp] + NADPH + H+ <=> (3R)-3-Hydroxyoctadecanoyl-[acyl-carrier protein] + NADP+ (R07763, EC 1.1.1.100). Catalysed by 3-oxoacyl-[acyl-carrier protein] reductase: ACP90_01860, ACP90_10050, ACP90_17250, fabG, ACP90_19090.
- (3R)-3-Hydroxyoctadecanoyl-[acyl-carrier protein] => (2E)-Octadecenoyl-[acp]. (3R)-3-Hydroxyoctadecanoyl-[acyl-carrier protein] <=> (2E)-Octadecenoyl-[acp] + H2O (R07764, EC 2.3.1.-, 4.2.1.-). Catalysed by 3-hydroxyacyl-[acyl-carrier-protein] dehydratase: ACP90_13880.
- (2E)-Octadecenoyl-[acp] => Octadecanoyl-[acyl-carrier protein]. (2E)-Octadecenoyl-[acp] + NADH + H+ <=> Octadecanoyl-[acyl-carrier protein] + NAD+ (R07765, EC 1.3.1.9). Catalysed by enoyl-[acyl-carrier protein] reductase I: ACP90_00775, ACP90_20020, ACP90_22240.

This pathway is Fatty acid metabolism - Labrenzia sp. CP4.
KEGG pathway lap01212
Class: Pathway map

Modules complete in this genome:
- beta-Oxidation, acyl-CoA synthesis (M00086)
- Fatty acid biosynthesis, initiation (M00082)
- Fatty acid biosynthesis, elongation (M00083)
